One subsystem of output_orthofinder_from_HS (PaulineGHG/aucomana), a genome-scale metabolic model of an organism or community that the file does not name: 3 reactions and 3 genes.

1. GTP cyclohydrolase II
   3 H2O + GTP -> 2 H+ + diphosphate + 2,5-diamino-6-(5-phospho-D-ribosylamino)pyrimidin-4(3H)-one + formate  (cytosol)
   Genes: ECIAI1_1300

2. dihydroneopterin aldolase
   D-erythro-7,8-dihydroneopterin -> 6-(hydroxymethyl)-7,8-dihydropterin + glycolaldehyde  (cytosol)
   Genes: ECIAI1_3206

3. 2-amino-4-hydroxy-6- hydroxymethyldihydropteridine pyrophosphokinase
   6-(hydroxymethyl)-7,8-dihydropterin + ATP -> H+ + (7,8-dihydropterin-6-yl)methyl diphosphate + AMP  (cytosol)
   Genes: ECIAI1_0140

Genes: ECIAI1_1300, ECIAI1_3206, ECIAI1_0140

Subsystem: 6-hydroxymethyl-dihydropterin diphosphate biosynthesis III (Chlamydia)